Brevibacterium_linens_Metacyc (JunGeng/Microbiota-D3), a genome-scale metabolic model of Brevibacterium linens: subsystems with one or two reactions (part 4 of 6)

L-aspartate biosynthesis
1. aspartate aminotransferase;aspartate transaminase (ASPAMINOTRANS-RXN), EC 2.6.1.1
   2-oxoglutarate + L-aspartate ⇌ L-glutamate + oxaloacetate  (system)
   Genes: WP_062860611.1

L-aspartate degradation II
1. aspartate aminotransferase;aspartate transaminase (ASPAMINOTRANS-RXN), EC 2.6.1.1
   2-oxoglutarate + L-aspartate ⇌ L-glutamate + oxaloacetate  (system)
   Genes: WP_062860611.1

biotin-carboxyl carrier protein assembly
1. acetyl-CoA carboxyltransferase;acetyl-CoA carboxylase;acetyl-CoA carboxytransferase;acetyl/propionyl-coa carboxylase alpha chain;Biotin carboxylase;acetyl CoA carboxytransferase (RXN0-5055), EC 2.1.3.15
   acetyl-CoA + a [BCCP dimer]-N6-carboxybiotinyl-L-lysine → malonyl-CoA + a [BCCP dimer]-N6-biotinyl-L-lysine  (system)
   Genes: WP_039207745.1 or WP_062862040.1

candicidin biosynthesis
1. acetyl-CoA carboxyltransferase;acetyl-CoA carboxylase;acetyl-CoA carboxytransferase;acetyl/propionyl-coa carboxylase alpha chain;Biotin carboxylase;acetyl CoA carboxytransferase (RXN0-5055), EC 2.1.3.15
   acetyl-CoA + a [BCCP dimer]-N6-carboxybiotinyl-L-lysine → malonyl-CoA + a [BCCP dimer]-N6-biotinyl-L-lysine  (system)
   Genes: WP_039207745.1 or WP_062862040.1

thiamine diphosphate biosynthesis III (Staphylococcus)
1. thiamine-phosphate diphosphorylase;thiamine phosphate synthase (RXN-12610), EC 2.5.1.3
   4-amino-2-methyl-5-(diphosphooxymethyl)pyrimidine + 2-(2-carboxy-4-methylthiazol-5-yl)ethyl phosphate + 2 H+ → CO2 + diphosphate + thiamine phosphate  (system)
   Genes: WP_156483859.1

thiamine diphosphate biosynthesis II (Bacillus)
1. thiamine-phosphate diphosphorylase;thiamine phosphate synthase (RXN-12610), EC 2.5.1.3
   4-amino-2-methyl-5-(diphosphooxymethyl)pyrimidine + 2-(2-carboxy-4-methylthiazol-5-yl)ethyl phosphate + 2 H+ → CO2 + diphosphate + thiamine phosphate  (system)
   Genes: WP_156483859.1
2. thiamine-monophosphate kinase;thiamine monophosphate kinase (THI-P-KIN-RXN), EC 2.7.4.16
   ATP + thiamine phosphate → ADP + thiamine diphosphate  (system)
   Genes: WP_062861981.1

retinoate biosynthesis I
1. all-trans-retinol dehydrogenase (RXN-12581), EC 1.1.1.105
   CRPB-all-trans-Retinol + NAD+ → CRPB-all-trans-Retinal + NADH + H+  (system)
   Genes: WP_062861010.1

retinol biosynthesis
1. all-trans-retinyl-ester hydrolase (RXN-12575), EC 3.1.1.1
   All-trans-Retinyl-Esters + H2O → all-trans-retinol + Fatty-Acids + H+  (system)
   Genes: WP_062861502.1
   Evidence: PMID 3793734
2. all-trans-retinol dehydrogenase (NADP);NADP-retinol dehydrogenase (RXN-10841), EC 1.1.1.300
   all-trans-retinol + NADP+ ⇌ NADPH + H+ + all-trans-retinal  (system)
   Genes: WP_062860991.1

methylthiopropanoate degradation I (cleavage)
1. 3-methylmercaptopropionyl-CoA ligase (RXN-12571), EC 6.2.1.44
   ATP + CoA + 3-(methylsulfanyl)propanoate → AMP + 3-(methylsulfanyl)propanoyl-CoA + diphosphate  (system)
   Genes: WP_082819262.1
   Evidence: PMID 21562561
2. 3-(methylsulfanyl)propanoyl-CoA dehydrogenase (RXN-12572)
   3-(methylsulfanyl)propanoyl-CoA + ETF-Oxidized + H+ → 3-(methylsulfanyl)acryloyl-CoA + ETF-Reduced  (system)
   Genes: WP_062862805.1
   Evidence: PMID 21562561

L-tryptophan degradation to 2-amino-3-carboxymuconate semialdehyde
1. tryptophan dioxygenase;tryptophan 2,3-dioxygenase;L-tryptophan 2,3-dioxygenase (RXN-8665), EC 1.13.11.11, 1.13.11.52
   oxygen + L-tryptophan → N-Formyl-L-kynurenine  (system)
   Genes: WP_052239893.1

3-hydroxy-4-methyl-anthranilate biosynthesis II
1. tryptophan dioxygenase;tryptophan 2,3-dioxygenase;L-tryptophan 2,3-dioxygenase (RXN-8665), EC 1.13.11.11, 1.13.11.52
   oxygen + L-tryptophan → N-Formyl-L-kynurenine  (system)
   Genes: WP_052239893.1

3-hydroxy-4-methyl-anthranilate biosynthesis I
1. tryptophan dioxygenase;tryptophan 2,3-dioxygenase;L-tryptophan 2,3-dioxygenase (RXN-8665), EC 1.13.11.11, 1.13.11.52
   oxygen + L-tryptophan → N-Formyl-L-kynurenine  (system)
   Genes: WP_052239893.1

fatty acid beta-oxidation V (unsaturated, odd number, di-isomerase-dependent)
1. acyl-CoA oxidase;fatty-acyl coenzyme A oxidase (RXN-12518), EC 1.3.3.6
   oxygen + a (5Z)-alkan-5-enoyl-CoA → hydrogen peroxide + a (2E,5Z)-alka-2,5-dienoyl-CoA  (system)
   Genes: WP_062244374.1 or WP_062860989.1

spermidine biosynthesis III
1. agmatine aminopropyltransferase (RXN-12514), EC 2.5.1.104
   agmatine + S-adenosyl 3-(methylsulfanyl)propylamine → S-methyl-5'-thioadenosine + N1-(3-aminopropyl)agmatine + H+  (system)
   Genes: WP_052240099.1
   Evidence: PMID 20675472, 15983049

rifamycin B biosynthesis
1. 1-(3-amino-5-hydroxyphenyl)ethan-1-one -[PKS-acp] synthase (RXN-9593)
   ATP + 3-amino-5-hydroxybenzoate + Polyketide-ACP-Proteins → AMP + 3-amino-5-hydroxybenzoyl-[ansamycin polyketide synthase] + diphosphate  (system)
   Genes: WP_064485804.1
2. 8-(3-amino-5-hydroxyphenyl)-8-hydroxy-3,7-dimethyloctane-2,4,6-trione -[PKS-acp] synthase (RXN-9594)
   3-amino-5-hydroxybenzoyl-[ansamycin polyketide synthase] + 2 (S)-methylmalonyl-CoA + malonyl-CoA + NADPH + 4 H+ → 3 CO2 + 3 CoA + NADP+ + 7-(3-amino-5-hydroxyphenyl)-7-hydroxy-2,6-dimethyl-3,5-dioxoheptanoyl-[rifamycin PKS]  (system)
   Genes: WP_064485804.1

1,3-dimethylbenzene degradation to 3-methylbenzoate
1. 3-tolualdehyde dehydrogenase (RXN-8583), EC 1.2.1.28
   3-methylbenzaldehyde + NAD+ + H2O → 3-methylbenzoate + NADH + 2 H+  (system)
   Genes: WP_062861106.1

1,4-dimethylbenzene degradation to 4-methylbenzoate
1. 4-tolualdehyde dehydrogenase (RXN-8582), EC 1.2.1.28
   4-methylbenzaldehyde + NAD+ + H2O → 4-methylbenzoate + NADH + 2 H+  (system)
   Genes: WP_062861106.1

2,3-dihydroxybenzoate degradation
1. 2-hydroxymuconate-6-semialdehyde dehydrogenase;2-hydroxymuconate 6-semialdehyde dehydrogenase;2-hydroxymuconate semialdehyde dehydrogenase (RXN-8527), EC 1.2.1.85
   (2Z,4E)-2-hydroxy-6-oxohexa-2,4-dienoate + NAD+ + H2O → (2Z,4E)-2-hydroxyhexa-2,4-dienedioate + NADH + 2 H+  (system)
   Genes: WP_062861116.1
   Evidence: PMID 22609919

4-amino-3-hydroxybenzoate degradation
1. 2-hydroxymuconate-6-semialdehyde dehydrogenase;2-hydroxymuconate 6-semialdehyde dehydrogenase;2-hydroxymuconate semialdehyde dehydrogenase (RXN-8527), EC 1.2.1.85
   (2Z,4E)-2-hydroxy-6-oxohexa-2,4-dienoate + NAD+ + H2O → (2Z,4E)-2-hydroxyhexa-2,4-dienedioate + NADH + 2 H+  (system)
   Genes: WP_062861116.1
   Evidence: PMID 22609919

protocatechuate degradation III (para-cleavage pathway)
1. 2-hydroxymuconate-6-semialdehyde dehydrogenase;2-hydroxymuconate 6-semialdehyde dehydrogenase;2-hydroxymuconate semialdehyde dehydrogenase (RXN-8527), EC 1.2.1.85
   (2Z,4E)-2-hydroxy-6-oxohexa-2,4-dienoate + NAD+ + H2O → (2Z,4E)-2-hydroxyhexa-2,4-dienedioate + NADH + 2 H+  (system)
   Genes: WP_062861116.1
   Evidence: PMID 22609919

saframycin A biosynthesis
1. glycine:[peptidyl-carrier protein] glycine transferase (RXN-16726)
   ATP + glycine + ACP → AMP + diphosphate + a glycyl-[SfmB glycyl-carrier-protein]  (system)
   Genes: WP_082819373.1
2. acyl-L-alanyl-[peptidyl-carrier protein]:glycyl-[peptidyl-carrier protein] acyl-L-alanine transferase (RXN-16713)
   Acyl-[acyl-carrier protein] + L-alanyl-SfmA + a glycyl-[SfmB glycyl-carrier-protein] → Acyl-alanylglycinyl-SfmB + 2 ACP + 2 H+  (system)
   Genes: WP_082819373.1

mupirocin biosynthesis
1. malonyl CoA-acyl carrier protein transacylase;[acyl-carrier-protein] S-malonyltransferase;[acp] S-malonyltransferase;malonyl-CoA:ACP transacylase;[acyl-carrier protein] S-malonyltransferase;malonyl CoA-acyl carrier protein transacylase, mitochondrial;malonyl-CoA:[acyl-carrier protein] S-malonyltransferase (MALONYL-COA-ACP-TRANSACYL-RXN), EC 2.3.1.86, 2.3.1.85, 2.3.1.39
   Acyl carrier protein + malonyl-CoA → CoA + Malonyl-acyl-carrierprotein-  (system)
   Genes: WP_039210864.1

octanoyl-[acyl-carrier protein] biosynthesis (mitochondria, yeast)
1. malonyl CoA-acyl carrier protein transacylase;[acyl-carrier-protein] S-malonyltransferase;[acp] S-malonyltransferase;malonyl-CoA:ACP transacylase;[acyl-carrier protein] S-malonyltransferase;malonyl CoA-acyl carrier protein transacylase, mitochondrial;malonyl-CoA:[acyl-carrier protein] S-malonyltransferase (MALONYL-COA-ACP-TRANSACYL-RXN), EC 2.3.1.86, 2.3.1.85, 2.3.1.39
   Acyl carrier protein + malonyl-CoA → CoA + Malonyl-acyl-carrierprotein-  (system)
   Genes: WP_039210864.1
2. acetoacetyl-[acp] reductase;acetoacyl-[acp] reductase;acetoacetyl-[acyl-carrier-protein]:NADPH+ oxidoreductase;acetoacetyl-[acyl-carrier protein] reductase;3-oxoacyl-[acyl-carrier-protein] reductase (RXN-9514), EC 2.3.1.86, 2.3.1.85, 1.1.1.100
   Acetoacetyl-ACP + NADPH + H+ → Beta-3-hydroxybutyryl-ACPs + NADP+  (system)
   Genes: WP_062861676.1 or WP_082819251.1

fatty acid biosynthesis (plant mitochondria)
1. malonyl CoA-acyl carrier protein transacylase;[acyl-carrier-protein] S-malonyltransferase;[acp] S-malonyltransferase;malonyl-CoA:ACP transacylase;[acyl-carrier protein] S-malonyltransferase;malonyl CoA-acyl carrier protein transacylase, mitochondrial;malonyl-CoA:[acyl-carrier protein] S-malonyltransferase (MALONYL-COA-ACP-TRANSACYL-RXN), EC 2.3.1.86, 2.3.1.85, 2.3.1.39
   Acyl carrier protein + malonyl-CoA → CoA + Malonyl-acyl-carrierprotein-  (system)
   Genes: WP_039210864.1

palmitate biosynthesis II (bacteria and plants)
1. acetoacetyl-[acp] reductase;acetoacyl-[acp] reductase;acetoacetyl-[acyl-carrier-protein]:NADPH+ oxidoreductase;acetoacetyl-[acyl-carrier protein] reductase;3-oxoacyl-[acyl-carrier-protein] reductase (RXN-9514), EC 2.3.1.86, 2.3.1.85, 1.1.1.100
   Acetoacetyl-ACP + NADPH + H+ → Beta-3-hydroxybutyryl-ACPs + NADP+  (system)
   Genes: WP_062861676.1 or WP_082819251.1

palmitate biosynthesis I (animals and fungi)
1. acetoacetyl-[acp] reductase;acetoacyl-[acp] reductase;acetoacetyl-[acyl-carrier-protein]:NADPH+ oxidoreductase;acetoacetyl-[acyl-carrier protein] reductase;3-oxoacyl-[acyl-carrier-protein] reductase (RXN-9514), EC 2.3.1.86, 2.3.1.85, 1.1.1.100
   Acetoacetyl-ACP + NADPH + H+ → Beta-3-hydroxybutyryl-ACPs + NADP+  (system)
   Genes: WP_062861676.1 or WP_082819251.1

alkane biosynthesis I
1. long-chain-fatty-acidmdash[acyl-carrier-protein] ligase (ACYLACPSYNTH-RXN), EC 6.2.1.20
   Acyl carrier protein + ATP + Long-Chain-Fatty-Acids → AMP + Long-Chain-Acyl-ACPs + diphosphate  (system)
   Genes: WP_156483877.1

superpathway of photosynthetic hydrogen production
1. NAD(P)H: plastoquinone dehydrogenase (RXN-12303), EC 1.6.5.2
   NADH-P-OR-NOP + Plastoquinone A + H+ ⇌ NAD(P)+ + Plastoquinol-9  (system)
   Genes: WP_039207152.1

glycine biosynthesis II
1. glycine decarboxylase;glycine dehydrogenase (GCVP-RXN), EC 1.4.4.2
   glycine + PROTEIN-LIPOYLLYSINE + H+ ⇌ AMINOMETHYLDIHYDROLIPOYL-GCVH + CO2  (system)
   Genes: WP_082819253.1

glycine cleavage
1. glycine decarboxylase;glycine dehydrogenase (GCVP-RXN), EC 1.4.4.2
   glycine + PROTEIN-LIPOYLLYSINE + H+ ⇌ AMINOMETHYLDIHYDROLIPOYL-GCVH + CO2  (system)
   Genes: WP_082819253.1
2. aminomethyltransferase (GCVT-RXN), EC 2.1.2.10
   AMINOMETHYLDIHYDROLIPOYL-GCVH + H4PteGlun ⇌ ammonium + DIHYDROLIPOYL-GCVH + (-)CH2H4folate  (system)
   Genes: WP_062860700.1

L-ascorbate biosynthesis II (L-gulose pathway)
1. L-gulono-1,4-lactone dehydrogenase (RXN-14395)
   2 Cytochromes-C-Oxidized + L-gulono-1,4-lactone → L-ascorbate + 2 A-REDUCED-TORY-PROTEIN + 3 H+  (system)
   Genes: WP_062862998.1
   Evidence: PMID 12954627

heptadecane biosynthesis
1. stearatemdash[acyl-carrier-protein] ligase (RXN-13268), EC 6.2.1.20
   Acyl carrier protein + ATP + stearate → AMP + diphosphate + Stearoyl-[acyl-carrier protein]  (system)
   Genes: WP_156483877.1
   Evidence: PMID 794875

L-rhamnose degradation III
1. 2-keto-3-deoxy-L-rhamnonate 4-dehydrogenase (RXN-12095), EC 1.1.1.401
   2-dehydro-3-deoxy-L-rhamnonate + NAD+ → 2,4-didehydro-3-deoxy-L-rhamnonate + NADH + H+  (system)
   Genes: WP_062860532.1

8-amino-7-oxononanoate biosynthesis I
1. 3-oxo-glutaryl-[acp] methyl ester reductase (RXN-11476), EC 1.1.1.100
   3-Ketoglutaryl-ACP-methyl-ester + NADPH + H+ → 3-Hydroxyglutaryl-ACP-methyl-ester + NADP+  (system)
   Genes: WP_062861676.1 or WP_082819251.1
2. 3-oxo-pimeloyl-[acp] methyl ester reductase (RXN-11480), EC 1.1.1.100
   3-Ketopimeloyl-ACP-methyl-esters + NADPH + H+ → 3-hydroxypimeloyl-ACP-methyl-esters + NADP+  (system)
   Genes: WP_062861676.1 or WP_082819251.1

echinomycin and triostin A biosynthesis
1. acyl-carrier protein (RXN-17155)
   ACP + quinoxaline-2-carboxyl adenylate → AMP + H+ + QXC-ACP  (system)
   Genes: CXR29_RS08450 [WP_025776743.1]

L-lysine degradation X
1. glutarate semialdehyde dehydrogenase (RXN-8182)
   glutarate semialdehyde + NADP+ + H2O → glutarate + NADPH + 2 H+  (system)
   Genes: WP_082819505.1
2. lysine decarboxylase;L-lysine decarboxylase (LYSDECARBOX-RXN), EC 4.1.1.18
   L-lysine + H+ → cadaverine + CO2  (system)
   Genes: WP_062861592.1 or WP_062862913.1

L-lysine degradation IV
1. glutarate semialdehyde dehydrogenase (RXN-8182)
   glutarate semialdehyde + NADP+ + H2O → glutarate + NADPH + 2 H+  (system)
   Genes: WP_082819505.1

L-lysine degradation V
1. Delta1-piperideine-6-carboxylate dehydrogenase;L-alpha-aminoadipate delta-semialdehyde:NAD oxidoreductase (RXN-8162)
   1-piperideine 6-carboxylate + NAD+ + 2 H2O → L-2-aminoadipate + NADH + H+  (system)
   Genes: WP_062861249.1
2. 2-aminoadipatee:2-oxoglutarate aminotransferase;2-aminoadipate-2-oxoglutarate aminotransferase;L-2-aminoadipate aminotransferase;alpha-aminoadipate aminotransferase (2-AMINOADIPATE-AMINOTRANSFERASE-RXN), EC 2.6.1.39
   2-oxoglutarate + L-2-aminoadipate ⇌ 2-oxoadipate + L-glutamate  (system)
   Genes: WP_062860852.1 or WP_062861594.1

L-lysine degradation VI
1. Delta1-piperideine-6-carboxylate dehydrogenase;L-alpha-aminoadipate delta-semialdehyde:NAD oxidoreductase (RXN-8162)
   1-piperideine 6-carboxylate + NAD+ + 2 H2O → L-2-aminoadipate + NADH + H+  (system)
   Genes: WP_062861249.1

beta myrcene degradation
1. geranial dehydrogenase (RXN-11970), EC 1.2.1.86
   geranial + NAD+ + H2O ⇌ geranate + NADH + 2 H+  (system)
   Genes: WP_062861375.1

geraniol and nerol degradation
1. geranial dehydrogenase (RXN-11970), EC 1.2.1.86
   geranial + NAD+ + H2O ⇌ geranate + NADH + 2 H+  (system)
   Genes: WP_062861375.1

methanofuran biosynthesis
1. 2-furaldehyde phosphate aminotransferase (RXN-8119), EC 2.6.1.108
   (5-formylfuran-3-yl)methyl phosphate + L-alanine → [5-(aminomethyl)furan-3-yl]methyl phosphate + pyruvate  (system)
   Genes: WP_062860606.1 or WP_062862623.1

catechol degradation to beta-ketoadipate
1. beta-ketoadipate enol-lactone hydrolase (3-OXOADIPATE-ENOL-LACTONASE-RXN), EC 3.1.1.24
   (4,5-dihydro-5-oxofuran-2-yl)-acetate + H2O → 3-oxoadipate + H+  (system)
   Genes: WP_062861511.1

factor 420 polyglutamylation
1. F420-0-glutamyl ligase (RXN-8080), EC 6.3.2.31
   oxidized coenzyme F420-0 + L-glutamate + GTP → oxidized coenzyme F420-1 + GDP + H+ + phosphate  (system)
   Genes: WP_062861417.1
   Evidence: PMID 12911320, 17669425
2. F420-1:gamma-glutamyl ligase (RXN-8081), EC 6.3.2.34
   oxidized coenzyme F420-1 + L-glutamate + GTP → GDP + oxidized coenzyme F420-2 + H+ + phosphate  (system)
   Genes: WP_062861417.1
   Evidence: PMID 12911320, 17669425

thioredoxin pathway
1. thioredoxin reductase (THIOREDOXIN-REDUCT-NADPH-RXN), EC 1.8.1.9
   NADPH + Ox-Thioredoxin + H+ → NADP+ + Red-Thioredoxin  (system)
   Genes: WP_062860411.1

butanol and isobutanol biosynthesis (engineered)
1. 3-ethylmalate synthase (3-ETHYLMALATE-SYNTHASE-RXN), EC 2.3.3.7
   butanoyl-CoA + glyoxylate + H2O → CoA + 3-ethylmalate + H+  (system)
   Genes: WP_039206626.1 or WP_062860674.1

3-dehydroquinate biosynthesis I
1. 3-dehydroquinate synthase (3-DEHYDROQUINATE-SYNTHASE-RXN), EC 4.2.3.4
   3-deoxy-D-arabino-heptulosonate 7-phosphate → 3-dehydroquinate + phosphate  (system)
   Genes: WP_062862850.1

citronellol degradation
1. citronellyl-CoA dehydrogenase (RXN-11915)
   citronellyll-CoA + ETF-Oxidized + H+ → cis-geranyl-CoA + ETF-Reduced  (system)
   Genes: WP_062860740.1 or WP_156483809.1
   Evidence: PMID 20490788, 18310025

gallate biosynthesis
1. 3-dehydroquinate dehydratase (3-DEHYDROQUINATE-DEHYDRATASE-RXN), EC 4.2.1.10
   3-dehydroquinate ⇌ 3-dehydroshikimate + H2O  (system)
   Genes: WP_062862475.1 or WP_062862632.1

cyanide detoxification I
1. beta-cyano-L-alanine hydratase (3-CYANOALANINE-HYDRATASE-RXN), EC 4.2.1.65
   L-asparagine ⇌ 3-cyano-L-alanine + H+ + H2O  (system)
   Genes: WP_062860568.1
2. beta-cyano-L-alanine nitrilase (3.5.5.4-RXN), EC 3.5.5.4
   3-cyano-L-alanine + H+ + 2 H2O → ammonium + L-aspartate  (system)
   Genes: WP_062860568.1

Entner-Doudoroff pathway III (semi-phosphorylative)
1. enolase;phosphoglycerate enolase;phosphopyruvate hydratase (2PGADEHYDRAT-RXN), EC 4.2.1.11
   2-phospho-D-glycerate ⇌ phosphoenolpyruvate + H2O  (system)
   Genes: WP_062861336.1
2. pyruvate kinase (PEPDEPHOS-RXN), EC 2.7.1.40
   ADP + phosphoenolpyruvate + H+ → ATP + pyruvate  (system)
   Genes: WP_062861710.1

D-xylose degradation III
1. alpha-ketoglutaric semialdehyde dehydrogenase;2,5-dioxovalerate dehydrogenase;alpha-ketoglutarate semialdehyde dehydrogenase;2,5-dioxopentanoate dehydrogenase (25-DIOXOVALERATE-DEHYDROGENASE-RXN), EC 1.2.1.26
   2,5-dioxopentanoate + NADP+ + H2O → 2-oxoglutarate + NADPH + 2 H+  (system)
   Genes: WP_062860553.1

D-xylose degradation V
1. alpha-ketoglutaric semialdehyde dehydrogenase;2,5-dioxovalerate dehydrogenase;alpha-ketoglutarate semialdehyde dehydrogenase;2,5-dioxopentanoate dehydrogenase (25-DIOXOVALERATE-DEHYDROGENASE-RXN), EC 1.2.1.26
   2,5-dioxopentanoate + NADP+ + H2O → 2-oxoglutarate + NADPH + 2 H+  (system)
   Genes: WP_062860553.1

trans-4-hydroxy-L-proline degradation II
1. alpha-ketoglutaric semialdehyde dehydrogenase;2,5-dioxovalerate dehydrogenase;alpha-ketoglutarate semialdehyde dehydrogenase;2,5-dioxopentanoate dehydrogenase (25-DIOXOVALERATE-DEHYDROGENASE-RXN), EC 1.2.1.26
   2,5-dioxopentanoate + NADP+ + H2O → 2-oxoglutarate + NADPH + 2 H+  (system)
   Genes: WP_062860553.1

(5Z)-dodecenoate biosynthesis II
1. 3-oxo-cis-Delta5-dodecenoyl-[acp] reductase (RXN0-2142), EC 1.1.1.100
   NADPH + H+ + O-[S-3-oxo-(5Z-dodecenoylpantetheine)-4'-phosphoryl]-L-serine residue → NADP+ + O-[S-(3R)-hydroxy-(5Z)-dodecenoylpantetheine-4'-phosphoryl]-L-serine residue  (system)
   Genes: WP_062861676.1 or WP_082819251.1

(5Z)-dodecenoate biosynthesis I
1. 3-oxo-cis-Delta5-dodecenoyl-[acp] reductase (RXN0-2142), EC 1.1.1.100
   NADPH + H+ + O-[S-3-oxo-(5Z-dodecenoylpantetheine)-4'-phosphoryl]-L-serine residue → NADP+ + O-[S-(3R)-hydroxy-(5Z)-dodecenoylpantetheine-4'-phosphoryl]-L-serine residue  (system)
   Genes: WP_062861676.1 or WP_082819251.1

biotin biosynthesis from 8-amino-7-oxononanoate II
1. biotin synthase (2.8.1.6-RXN), EC 2.8.1.6
   dethiobiotin + 2 Reduced-2Fe-2S-Ferredoxins + 2 S-Adenosyl-L-methionine + S-sulfanyl-[sulfur acceptor] → biotin + 2 5'-deoxyadenosine + 2 L-methionine + 2 Oxidized-2Fe-2S-Ferredoxins + Unsulfurated-Sulfur-Acceptors  (system)
   Genes: WP_062861339.1

L-selenocysteine biosynthesis II (archaea and eukaryotes)
1. selenide, water dikinase;selenophosphate synthetase (2.7.9.3-RXN), EC 2.7.9.3
   ATP + selenide + H2O → AMP + phosphate + selenophosphate  (system)
   Genes: WP_062860375.1
2. seryl-tRNAsec synthetase;L-serine:tRNASec ligase (AMP-forming) (RXN0-2161), EC 6.1.1.11
   ATP + L-serine + ALA-tRNAs → AMP + L-seryl-SEC-tRNAs + diphosphate  (system)
   Genes: WP_062862499.1

2-oxoglutarate decarboxylation to succinyl-CoA
1. dihydrolipoamide dehydrogenase;dihydrolipoate dehydrogenase;dihydrolipoyltranssuccinylase N6-(dihydrolipoyl)lysine:NAD+ oxidoreductase;dihydrolipoyl dehydrogenase (RXN-7716), EC 1.8.1.4
   NAD+ + Oxo-glutarate-dehydrogenase-DH-lipoyl ⇌ NADH + Oxo-glutarate-dehydrogenase-lipoyl + H+  (system)
   Genes: WP_039207715.1 or WP_062241850.1 or WP_082819229.1
   Evidence: PMID 13767908, 13471525, 16746974, 10966480
2. dihydrolipoyltranssuccinylase;dihydrolipoyllysine-residue succinyltransferase (RXN0-1147), EC 2.3.1.61
   Oxo-glutarate-dehydrogenase-DH-lipoyl + succinyl-CoA ⇌ CoA + Oxo-glutarate-dehydro-suc-DH-lipoyl  (system)
   Genes: WP_062861632.1

alpha-dystroglycan glycosylation
1. ribitol-5-phosphate cytidylyltransferase;D-ribitol-5-phosphate cytidylyltransferase (2.7.7.40-RXN), EC 2.7.7.40
   D-ribitol 5-phosphate + CTP + H+ → CDP-ribitol + diphosphate  (system)
   Genes: WP_062862265.1

type IV lipoteichoic acid biosynthesis (S. pneumoniae)
1. ribitol-5-phosphate cytidylyltransferase;D-ribitol-5-phosphate cytidylyltransferase (2.7.7.40-RXN), EC 2.7.7.40
   D-ribitol 5-phosphate + CTP + H+ → CDP-ribitol + diphosphate  (system)
   Genes: WP_062862265.1

poly(ribitol phosphate) wall teichoic acid biosynthesis II (S. aureus)
1. ribitol-5-phosphate cytidylyltransferase;D-ribitol-5-phosphate cytidylyltransferase (2.7.7.40-RXN), EC 2.7.7.40
   D-ribitol 5-phosphate + CTP + H+ → CDP-ribitol + diphosphate  (system)
   Genes: WP_062862265.1
2. glycerol-3-phosphate cytidylyltransferase (2.7.7.39-RXN), EC 2.7.7.39
   CTP + sn-glycerol 3-phosphate + H+ → CDP-glycerol + diphosphate  (system)
   Genes: WP_062245484.1

poly(3-O-beta-D-glucopyranosyl-N-acetylgalactosamine 1-phosphate) wall teichoic acid biosynthesis
1. glycerol-3-phosphate cytidylyltransferase (2.7.7.39-RXN), EC 2.7.7.39
   CTP + sn-glycerol 3-phosphate + H+ → CDP-glycerol + diphosphate  (system)
   Genes: WP_062245484.1
2. polyisoprenyl-minor teichoic acid--peptidoglycan teichoic acid transferase (RXN-18061)
   ditrans,octacis-undecaprenyldiphospho-[(N-acetyl-beta-D-glucosaminyl)-(1,4)-]-N-acetyl-alpha-D-muramoyl-L-alanyl-gamma-D-glutamyl-meso-2,6-diaminopimeloyl-D-alanyl-D-alanine + (Glc-GalNAc-P)n-Gro-P-ManNAc-GlcNAc-PP-undecaprenol + H2O → di-trans,octa-cis-undecaprenyl phosphate + Minor-Teichoic-Bacillus-peptidoglycan + 2 H+ + di-trans,octa-cis-undecaprenyl diphosphate  (system)
   Genes: WP_062860723.1

polyhydroxydecanoate biosynthesis
1. trans-2-enoyl-CoA hydratase 2;D-3-hydroxyacyl-CoA hydro-lyase;D-specific enoyl-CoA hydratase;(R)-specific enoyl-CoA hydratase (RXN-7699), EC 4.2.1.119
   D-3-HYDROXYACYL-COA ⇌ trans-2,3-dehydroacyl-CoA + H2O  (system)
   Genes: WP_062860875.1

3-sulfopropanediol degradation
1. (S)-sulfopropanediol 2-dehydrogenase (RXN-11728)
   (2S)-3-sulfopropanediol + NADP+ → 1-hydroxy-2-oxo-3-sulfopropane + NADPH + H+  (system)
   Genes: WP_062862649.1
   Evidence: PMID 20150239

trehalose biosynthesis II
1. ADP-glucose:D-glucose-6-phosphate 1-alpha-D-glucosyltransferase;alpha, alpha-trehalose-phosphate synthase [ADP-forming];ADP-glucose trehalose-6-phosphate synthase (RXN-761), EC 2.4.1.347
   ADP-alpha-D-glucose + D-glucose-6-phosphate → ADP + H+ + alpha,alpha-trehalose 6-phosphate  (system)
   Genes: WP_062862743.1 or WP_082819453.1
2. trehalose-6-phosphate phosphatase (TREHALOSEPHOSPHA-RXN), EC 3.1.3.12
   alpha,alpha-trehalose 6-phosphate + H2O → phosphate + alpha,alpha-trehalose  (system)
   Genes: WP_156483929.1

cytidine-5'-diphosphate-glycerol biosynthesis
1. glycerol-2-phosphotransferase (RXN-11710)
   ATP + glycerol → ADP + glycerol 2-phosphate + H+  (system)
   Genes: WP_082819562.1
   Evidence: PMID 20729354

sulfolactate degradation I
1. R-sulfolactate oxidoreductase (RXN-11690), EC 1.1.1.338
   (2R)-3-sulfolactate + NADP+ ⇌ 3-sulfopyruvate + NADPH + H+  (system)
   Genes: WP_062862488.1 or WP_156483772.1

arachidonate biosynthesis I (6-desaturase, lower eukaryotes)
1. linoleoyl-lipid 6-desaturase (RXN-11680), EC 1.14.19.47
   2 FERROCYTOCHROME-B5 + (9Z,12Z)-octadeca-9,12-dienoyl-containing glycerolipid + oxygen + 2 H+ → 2 Cytochromes-B-Oxidized + (6Z,9Z,12Z)-octadecatrienoyl-containing glycerolipid + 2 H2O  (system)
   Genes: WP_062862809.1

dicranin biosynthesis
1. linoleoyl-lipid 6-desaturase (RXN-11680), EC 1.14.19.47
   2 FERROCYTOCHROME-B5 + (9Z,12Z)-octadeca-9,12-dienoyl-containing glycerolipid + oxygen + 2 H+ → 2 Cytochromes-B-Oxidized + (6Z,9Z,12Z)-octadecatrienoyl-containing glycerolipid + 2 H2O  (system)
   Genes: WP_062862809.1

ammonia oxidation II (anaerobic)
1. nitrite reductase;nitrite reductase (NO-forming) (NITRITE-REDUCTASE-CYTOCHROME-RXN), EC 1.7.2.1
   A-REDUCED-TORY-PROTEIN + nitrite + 2 H+ → Cytochromes-C-Oxidized + nitric oxide + H2O  (system)
   Genes: WP_082819406.1

nitrite-dependent anaerobic methane oxidation
1. nitrite reductase;nitrite reductase (NO-forming) (NITRITE-REDUCTASE-CYTOCHROME-RXN), EC 1.7.2.1
   A-REDUCED-TORY-PROTEIN + nitrite + 2 H+ → Cytochromes-C-Oxidized + nitric oxide + H2O  (system)
   Genes: WP_082819406.1

nitrate reduction VII (denitrification)
1. nitrite reductase;nitrite reductase (NO-forming) (NITRITE-REDUCTASE-CYTOCHROME-RXN), EC 1.7.2.1
   A-REDUCED-TORY-PROTEIN + nitrite + 2 H+ → Cytochromes-C-Oxidized + nitric oxide + H2O  (system)
   Genes: WP_082819406.1

nitrifier denitrification
1. nitrite reductase;nitrite reductase (NO-forming) (NITRITE-REDUCTASE-CYTOCHROME-RXN), EC 1.7.2.1
   A-REDUCED-TORY-PROTEIN + nitrite + 2 H+ → Cytochromes-C-Oxidized + nitric oxide + H2O  (system)
   Genes: WP_082819406.1

glutathione-mediated detoxification II
1. [Cys-Gly]-S-conjugate dipeptidase;cysteinylglycine-(S) conjugate dipeptidase (RXN-6642)
   CPD-6262 + H2O → glycine + S-Substituted-L-Cysteines  (system)
   Genes: WP_062861567.1 or WP_062861633.1 or WP_062861635.1 or WP_062862427.1
2. cysteine conjugate beta-lyase;L-cysteine-S-conjugate thiol-lyase (deaminating pyruvate-forming);cysteine-S-conjugate beta-lyase;cystein-S-conjugate beta-lyase (RXN-6763), EC 4.4.1.13
   S-Substituted-L-Cysteines + H2O → ammonium + pyruvate + Thiols  (system)
   Genes: WP_039206310.1

glutathione-mediated detoxification I
1. [Cys-Gly]-S-conjugate dipeptidase;cysteinylglycine-(S) conjugate dipeptidase (RXN-6642)
   CPD-6262 + H2O → glycine + S-Substituted-L-Cysteines  (system)
   Genes: WP_062861567.1 or WP_062861633.1 or WP_062861635.1 or WP_062862427.1

glutathione degradation (DUG pathway - yeast)
1. cysteinylglycine dipeptidase;Cys-Gly metallodipeptidase (RXN-6622), EC 3.4.13.18
   L-cysteinylglycine + H2O → L-cysteine + glycine  (system)
   Genes: WP_062861567.1 or WP_062861633.1 or WP_062862427.1

p-cymene degradation to p-cumate
1. p-cumic alcohol dehydrogenase (RXN-662)
   4-isopropylbenzyl alcohol + NAD+ → p-cumic aldehyde + NADH + H+  (system)
   Genes: WP_039207240.1

glutaminyl-tRNAgln biosynthesis via transamidation
1. glutamyl-tRNAGln synthetase (RXN-9386), EC 6.1.1.24
   ATP + GLN-tRNAs + L-glutamate → AMP + L-glutamyl-tRNAGln + diphosphate  (system)
   Genes: WP_082819393.1
2. aspartyl-tRNAAsn amidotransferase;glutamyl-tRNA(Gln) amidotransferase;glutamyl-tRNAGln amidotransferase (6.3.5.7-RXN), EC 6.3.5.7
   ATP + L-glutamine + L-glutamyl-tRNAGln + H2O → ADP + Charged-GLN-tRNAs + L-glutamate + H+ + phosphate  (system)
   Genes: WP_039211075.1 or WP_062243752.1 or WP_062861324.1 or WP_062861651.1 or WP_156483845.1

beta-alanine biosynthesis II
1. 3-hydroxypropionyl-CoA dehydratase;D-specific acryloyl-CoA hydratase (RXN-6383), EC 4.2.1.116
   3-hydroxypropanoyl-CoA ⇌ acryloyl-CoA + H2O  (system)
   Genes: WP_062860510.1 or WP_062860836.1 or WP_062862601.1
2. propionyl-CoA synthetase;propanoate:CoA ligase (AMP-forming);propionate-CoA ligase (PROPIONATE--COA-LIGASE-RXN), EC 6.2.1.17
   ATP + CoA + propanoate → AMP + diphosphate + propanoyl-CoA  (system)
   Genes: WP_062861012.1 or WP_062861198.1 or WP_062862990.1

mycolyl-arabinogalactan-peptidoglycan complex biosynthesis
1. decaprenol-monophosphate-N-acetylglucosaminyltransferase (RXN-6380), EC 2.7.8.35
   trans,octacis-decaprenyl phosphate + UDP-N-acetyl-alpha-D-glucosamine → N-acetyl-alpha-D-glucosaminyl-diphospho-trans,octacis-decaprenol + UMP  (system)
   Genes: WP_062861553.1

urate conversion to allantoin I
1. OHCU decarboxylase;5-hydroxy-2-oxo-4-ureido-2,5-dihydro-1H imidazole-5-carboxylate decarboxylase (RXN-6201), EC 4.1.1.97
   (S)-2-oxo-4-hydroxy-4-carboxy-5-ureidoimidazoline + H+ → CO2 + (S)-(+)-allantoin  (system)
   Genes: WP_062861136.1
2. urate hydroxylase (URATE-OXIDASE-RXN), EC 1.7.3.3
   oxygen + urate + H2O → (S)-5-hydroxyisourate + hydrogen peroxide  (system)
   Genes: WP_062245006.1

urate conversion to allantoin III
1. OHCU decarboxylase;5-hydroxy-2-oxo-4-ureido-2,5-dihydro-1H imidazole-5-carboxylate decarboxylase (RXN-6201), EC 4.1.1.97
   (S)-2-oxo-4-hydroxy-4-carboxy-5-ureidoimidazoline + H+ → CO2 + (S)-(+)-allantoin  (system)
   Genes: WP_062861136.1

urate conversion to allantoin II
1. OHCU decarboxylase;5-hydroxy-2-oxo-4-ureido-2,5-dihydro-1H imidazole-5-carboxylate decarboxylase (RXN-6201), EC 4.1.1.97
   (S)-2-oxo-4-hydroxy-4-carboxy-5-ureidoimidazoline + H+ → CO2 + (S)-(+)-allantoin  (system)
   Genes: WP_062861136.1

NAD salvage pathway III (to nicotinamide riboside)
1. NADP phosphatase;NADP+ phosphatase (RXN-5822), EC 3.1.3.2, 3.1.3.1
   NADP+ + H2O → NAD+ + phosphate  (system)
   Genes: WP_156483750.1
   Evidence: PMID 11395461, 10760156

NAD phosphorylation and dephosphorylation
1. NADP phosphatase;NADP+ phosphatase (RXN-5822), EC 3.1.3.2, 3.1.3.1
   NADP+ + H2O → NAD+ + phosphate  (system)
   Genes: WP_156483750.1
   Evidence: PMID 11395461, 10760156
2. NAD kinase;NAD(+) kinase (NAD-KIN-RXN), EC 2.7.1.23
   ATP + NAD+ → ADP + NADP+ + H+  (system)
   Genes: WP_039208647.1

choline biosynthesis I
1. phosphocholine phosphatase (RXN-5647), EC 3.1.3.75
   phosphocholine + H2O → choline + phosphate  (system)
   Genes: WP_156483750.1

L-lysine biosynthesis V
1. [LysW]-L-2-aminoadipate 6-phosphate reductase (RXN-5183)
   C-terminal-L-glutamyl-gamma-L-alpha-aminoadipate 6-phosphate(4-) + NADPH + H+ → C-terminal-L-glutamyl-gamma-L-alpha-aminoadipate semialdehyde(2-) + NADP+ + phosphate  (system)
   Genes: WP_082819379.1
2. 2-aminoadipatee:2-oxoglutarate aminotransferase;2-aminoadipate-2-oxoglutarate aminotransferase;L-2-aminoadipate aminotransferase;alpha-aminoadipate aminotransferase (2-AMINOADIPATE-AMINOTRANSFERASE-RXN), EC 2.6.1.39
   2-oxoglutarate + L-2-aminoadipate ⇌ 2-oxoadipate + L-glutamate  (system)
   Genes: WP_062860852.1 or WP_062861594.1

carbazole degradation
1. carbazole 1,9a-dioxygenase (RXN-11511), EC 1.14.12.22
   9H carbazole + NADH-P-OR-NOP + oxygen + H+ → 2'-aminobiphenyl-2,3-diol + NAD(P)+  (system)
   Genes: WP_062861374.1

glycocholate metabolism (bacteria)
1. 3-oxo-cholate 3beta-dehydrogenase;3-dehydrocholate reductase (RXN-11472), EC 1.1.1.391
   3-dehydrocholate + NADH + H+ → isocholate + NAD+  (system)
   Genes: WP_062861368.1
   Evidence: PMID 16299351

phosphatidylcholine acyl editing
1. 1-acylglycerophosphocholine O-acyltransferase;acyl-CoA:lysophosphatidylcholine acyltransferase;TAfaZzin (2.3.1.23-RXN), EC 2.3.1.23
   1-Acyl-sn-glycero-3-phosphocholines + ACYL-COA ⇌ CoA + Lecithin  (system)
   Genes: WP_062241951.1
   Evidence: PMID 6497849

phosphatidylcholine biosynthesis VII
1. 1-acylglycerophosphocholine O-acyltransferase;acyl-CoA:lysophosphatidylcholine acyltransferase;TAfaZzin (2.3.1.23-RXN), EC 2.3.1.23
   1-Acyl-sn-glycero-3-phosphocholines + ACYL-COA ⇌ CoA + Lecithin  (system)
   Genes: WP_062241951.1
   Evidence: PMID 6497849

N-end rule pathway I (prokaryotic)
1. leucyl-tRNAmdashprotein transferase (LEUCYLTRANSFERASE-RXN), EC 2.3.2.6
   Charged-LEU-tRNAs + (2S)-2,6-diammoniohexanoyl → L-leucyl-L-lysyl-Protein + LEU-tRNAs + H+  (system)
   Genes: WP_062861636.1
2. leucyl-tRNAmdashprotein transferase (RXN-17846), EC 2.3.2.6
   Charged-LEU-tRNAs + (2S)-5-{[amino(iminio)methyl]amino}-2-ammoniopentanoyl → L-leucyl-L-arginyl-Protein + LEU-tRNAs + H+  (system)
   Genes: WP_062861636.1

cis-zeatin biosynthesis
1. tRNA dimethylallyltransferase (RXN0-6274), EC 2.5.1.75
   dimethylallyl diphosphate + 16S -rRNA adenine → 2-methylthio-N-dimethylallyladenosine37 in tRNA + diphosphate  (system)
   Genes: WP_062861930.1

L-asparagine biosynthesis III (tRNA-dependent)
1. anspartyl-tRNA(Asn) amidotransferase;glutamyl-tRNAGln amidotransferase (6.3.5.6-RXN), EC 6.3.5.6
   ATP + L-glutamine + L-aspartyl-tRNAAsn + H2O → ADP + Charged-ASN-tRNAs + L-glutamate + H+ + phosphate  (system)
   Genes: WP_039211075.1 or WP_062243752.1 or WP_062861324.1 or WP_062861651.1 or WP_156483845.1

benzoyl-CoA degradation I (aerobic)
1. beta-ketoadipyl-CoA thiolase;3-oxoadipyl-CoA thiolase;beta-ketoadipyl CoA thiolase;succinyl-CoA:acetyl-CoA C-succinyltransferase (RXN-3641), EC 2.3.1.174
   3-oxoadipyl-CoA + CoA → acetyl-CoA + succinyl-CoA  (system)
   Genes: WP_062860509.1
2. 2,3-dehydroadipyl-CoA hydratase (RXN-2425), EC 4.2.1.17
   (3S)-hydroxyadipyl-CoA ⇌ trans-2,3-dehydroadipyl-coA + H2O  (system)
   Genes: WP_082819532.1

3-oxoadipate degradation
1. beta-ketoadipyl-CoA thiolase;3-oxoadipyl-CoA thiolase;beta-ketoadipyl CoA thiolase;succinyl-CoA:acetyl-CoA C-succinyltransferase (RXN-3641), EC 2.3.1.174
   3-oxoadipyl-CoA + CoA → acetyl-CoA + succinyl-CoA  (system)
   Genes: WP_062860509.1

L-methionine salvage from L-homocysteine
1. betaine--homocysteine S-methyltransferase;glycine betaine-homocysteine methyltransferase;betaine-homocysteine S-methyltransferase;glycine betaine transmethylase (2.1.1.5-RXN), EC 2.1.1.5
   glycine betaine + L-homocysteine → N,N-dimethylglycine + L-methionine  (system)
   Genes: WP_062862095.1
2. homocysteine S-methyltransferase;S-methylmethionine homocysteine methyltransferase;S-methyl-L-methionine:homocysteine S-methyltransferase;S-methylmethionine:homocysteine S-methyltransferase (MMUM-RXN), EC 2.1.1.10
   S-methyl-L-methionine + L-homocysteine → 2 L-methionine + H+  (system)
   Genes: WP_062861145.1

indole-3-acetate activation I
1. indole-3-acetyl-L-alanine hydrolase (RXN-2981)
   indole-3-acetyl-L-alanine + H2O → (indol-3-yl)acetate + L-alanine  (system)
   Genes: WP_039210155.1 or WP_062860513.1 or WP_082819411.1